# DNA replication - Streptococcus anginosus C1051
KEGG pathway sang03030
Organism: Streptococcus anginosus C1051 (Prokaryotes > Bacteria > Bacilli > Streptococcus)
Projected from a reference pathway through KEGG orthologs, so not all of it need apply to this organism.
Class: Genetic Information Processing > Replication and repair

A complex network of interacting proteins and enzymes is required for DNA replication. Generally, DNA replication follows a multistep enzymatic pathway. At the DNA replication fork, a DNA helicase (DnaB or MCM complex) precedes the DNA synthetic machinery and unwinds the duplex parental DNA in cooperation with the SSB or RPA. On the leading strand, replication occurs continuously in a 5 to 3 direction, whereas on the lagging strand, DNA replication occurs discontinuously by synthesis and joining of short Okazaki fragments. In prokaryotes, the leading strand replication apparatus consists of a DNA polymerase (pol III core), a sliding clamp (beta), and a clamp loader (gamma delta complex). The DNA primase (DnaG) is needed to form RNA primers. Normally, during replication of the lagging-strand DNA template, an RNA primer is removed either by an RNase H or by the 5 to 3 exonuclease activity of DNA pol I, and the DNA ligase joins the Okazaki fragments. In eukaryotes, three DNA polymerases (alpha, delta, and epsilon) have been identified. DNA primase forms a permanent complex with DNA polymerase alpha. PCNA and RFC function as a clamp and a clamp loader. FEN 1 and RNase H1 remove the RNA from the Okazaki fragments and DNA ligase I joins the DNA.

Genes:
  dnaE (SAIN_1141): DNA polymerase III, alpha subunit [K02337; EC 2.7.7.7]
  polC (SAIN_1532): DNA polymerase III subunit alpha, Gram-positive type [K03763; EC 2.7.7.7]
  dnaX (SAIN_1059): DNA polymerase III subunits gamma and tau [K02343; EC 2.7.7.7]
  holB (SAIN_0480): DNA polymerase III subunit delta' [K02341; EC 2.7.7.7]
  holA (SAIN_0534): DNA polymerase III subunit delta [K02340; EC 2.7.7.7]
  dnaN (SAIN_0002): DNA polymerase III subunit beta [K02338; EC 2.7.7.7]
  dnaB (SAIN_1806): replicative DNA helicase [K02314; EC 5.6.2.3]
  dnaG (SAIN_0906): DNA primase [K02316; EC 2.7.7.101]
  ssb (SAIN_0218): single-stranded DNA-binding protein [K03111]
  SAIN_1552: single strand binding protein [K03111]
  rnhB (SAIN_0961): ribonuclease HII [K03470; EC 3.1.26.4]
  rnhC (SAIN_1613): ribonuclease HIII [K03471; EC 3.1.26.4]
  polA (SAIN_1707): DNA polymerase I [K02335; EC 2.7.7.7]
  ligA (SAIN_0885): NAD-dependent DNA ligase [K01972; EC 6.5.1.2]
